3-hydroxypropanoate cycle in an organism that the file does not name
Subsystem of halo_metacycmodel_50 (Halo-GEM), a genome-scale metabolic model of an organism that the file does not name. It holds 5 reactions and 6 genes.

1. malonic semialdehyde reductase;malonate semialdehyde reductase;3-hydroxypropionate:NADP+ oxidoreductase (RXN-8974), EC 1.1.1.298
   3-oxopropanoate + NADPH + H+ -> 3-hydroxypropanoate + NADP+  (system)
   Genes: g0484

2. succinyl CoA:L-malate CoA transferase (RXN-8964), EC 2.8.3.22
   (S)-malate + succinyl-CoA <-> (S)-malyl-CoA + succinate  (system)
   Genes: g1376

3. 3-hydroxypropionyl-CoA dehydratase;D-specific acryloyl-CoA hydratase (RXN-6383), EC 4.2.1.116
   3-hydroxypropanoyl-CoA <-> acryloyl-CoA + H2O  (system)
   Genes: g1729

4. acetyl-CoA carboxyltransferase;acetyl-CoA carboxylase;acetyl-CoA carboxytransferase;acetyl/propionyl-coa carboxylase alpha chain;Biotin carboxylase;acetyl CoA carboxytransferase (RXN0-5055), EC 2.1.3.15
   acetyl-CoA + a [BCCP dimer]-N6-carboxybiotinyl-L-lysine -> malonyl-CoA + a [BCCP dimer]-N6-biotinyl-L-lysine  (system)
   Genes: g2476 or g3638

5. biotin carboxylase;Biotin carboxylase (BIOTIN-CARBOXYL-RXN), EC 6.3.4.14
   ATP + hydrogencarbonate + a [BCCP dimer]-N6-biotinyl-L-lysine -> ADP + H+ + phosphate + a [BCCP dimer]-N6-carboxybiotinyl-L-lysine  (system)
   Genes: g0079